De Novo Triacylglycerol Biosynthesis TG(18:1(9Z)/20:3(5Z,8Z,11Z)/20:5(5Z,8Z,11Z,14Z,17Z)) (SMP0066525, PW067535)

Organism: Mus musculus
Category: Metabolic

Description:
A triglyceride (TG, triacylglycerol, TAG, or triacylglyceride) is an ester derived from glycerol and three fatty acids. Triglycerides are the main constituents of body fat in humans and other animals, as well as vegetable fat. They are also present in the blood to enable the bidirectional transference of adipose fat and blood glucose from the liver, and are a major component of human skin oils (Wikipedia). De novo biosynthesis of triglycerides is also known as the phosphatidic acid pathway, and it is mainly associated with the liver and adipose tissue. All membrane-localized enzymes are coloured dark green in the image. First, dihydroxyacetone phosphate (or glycerone phosphate) from glycolysis is used by the cytosolic enzyme glycerol-3-phosphate dehydrogenase [NAD(+)] to synthesize sn-glycerol 3-phosphate. Second, the mitochondrial outer membrane enzyme glycerol-3-phosphate acyltransferase esterifies an acyl-group to the sn-1 position of sn-glycerol 3-phosphate to form 1-acyl-sn-glycerol 3-phosphate (lysophosphatidic acid or LPA). The next three steps are localized to the endoplasmic reticulum membrane. The enzyme 1-acyl-sn-glycerol-3-phosphate acyltransferase converts LPA into phosphatidic acid (1,2-diacyl-sn-glycerol 3-phosphate) by esterifying an acyl-group to the sn-2 position of the glycerol backbone. Next, magnesium-dependent phosphatidate phosphatase catalyzes the conversion of phosphatidic acid into diacylglycerol. Last, the enzyme diacylglycerol O-acyltransferase synthesizes triacylglycerol from diacylglycerol and a fatty acyl-CoA.

Reactions and transport:
1. NADH + Dihydroxyacetone phosphate + Hydrogen Ion => NAD + Glycerol 3-phosphate; catalysed by Glycerol-3-phosphate dehydrogenase [NAD(+)], cytoplasmic (Gpd1)
2. Oleoyl-CoA + Glycerol 3-phosphate => Coenzyme A + LPA(18:1(9Z)/0:0); catalysed by Glycerol-3-phosphate acyltransferase 1, mitochondrial (Gpam)
3. Transport: LPA(18:1(9Z)/0:0) [Mitochondrial Outer Membrane] => LPA(18:1(9Z)/0:0) [Endoplasmic Reticulum Membrane]
4. LPA(18:1(9Z)/0:0) + Meadoyl-CoA => Coenzyme A + PA(18:1(9Z)/20:3(5Z,8Z,11Z)); catalysed by 1-acyl-sn-glycerol-3-phosphate acyltransferase beta (Agpat2)
5. PA(18:1(9Z)/20:3(5Z,8Z,11Z)) + Water => DG(18:1(9Z)/20:3(5Z,8Z,11Z)/0:0) + Phosphate; catalysed by Phosphatidate phosphatase LPIN1 (Lpin1)
6. DG(18:1(9Z)/20:3(5Z,8Z,11Z)/0:0) + Eicosapentaenoyl-CoA => Coenzyme A + TG(18:1(9Z)/20:3(5Z,8Z,11Z)/20:5(5Z,8Z,11Z,14Z,17Z)); catalysed by Diacylglycerol O-acyltransferase 1 (Dgat1)

Linked pathways:
Glycolysis via Dihydroxyacetone phosphate

Proteins:
Diacylglycerol O-acyltransferase 1 (Dgat1, Q9Z2A7); Glycerol-3-phosphate acyltransferase 1, mitochondrial (Gpam, Q61586); Phosphatidate phosphatase LPIN1 (Lpin1, Q91ZP3); 1-acyl-sn-glycerol-3-phosphate acyltransferase beta (Agpat2, Q8K3K7); Glycerol-3-phosphate dehydrogenase [NAD(+)], cytoplasmic (Gpd1, P13707)

Metabolites:
Coenzyme A; DG(18:1(9Z)/20:3(5Z,8Z,11Z)/0:0); Dihydroxyacetone phosphate; Eicosapentaenoyl-CoA; Glycerol 3-phosphate; Hydrogen Ion; LPA(18:1(9Z)/0:0); Meadoyl-CoA; NAD; NADH; Oleoyl-CoA; PA(18:1(9Z)/20:3(5Z,8Z,11Z)); Phosphate; TG(18:1(9Z)/20:3(5Z,8Z,11Z)/20:5(5Z,8Z,11Z,14Z,17Z)); Water